bg11-EX_photon_e127.48-EX_fe2_e6.61eminus05-EX_fe3_e6.02eminus05-no_Fe_30Context_Model (extrevaro/e-merlin): Glycerophospholipid metabolism
Organism: an organism or community that the file does not name
25 reactions and 7 genes.
The model file names no subsystems; reactions are grouped by the subsystem or pathway that their identifiers have in BiGG, VMH, KEGG or MetaCyc, so a group may be only a fragment of its pathway.

- H+ + Nicotinamide adenine dinucleotide - reduced + Dihydroxyacetone phosphate <=> Nicotinamide adenine dinucleotide + Glycerol 3-phosphate in the cytosol. Glycerol 3 phosphate dehydrogenase  NAD (EC 1.1.1.8, 1.1.1.94), encoded by SGL_RS04330.
- Palmitoyl-ACP (n-C16:0ACP) + Glycerol 3-phosphate => Acyl carrier protein + 1-hexadecanoyl-sn-glycerol 3-phosphate in the cytosol. Glycerol-3-phosphate acyltransferase (C16:0) (EC 2.3.1.15), encoded by SGL_RS04070 or SGL_RS09225.
- Palmitoyl-ACP (n-C16:0ACP) + 1-hexadecanoyl-sn-glycerol 3-phosphate => Acyl carrier protein + 1,2-dihexadecanoyl-sn-glycerol 3-phosphate in the cytosol. 1-hexadecanoyl-sn-glycerol 3-phosphate O-acyltransferase (n-C16:0) (EC 2.3.1.51), encoded by SGL_RS12400.
- H+ + 1,2-dihexadecanoyl-sn-glycerol 3-phosphate + CTP C9H12N3O14P3 => Diphosphate + CDP-1,2-dihexadecanoylglycerol in the cytosol. CDP-diacylglycerol synthetase (n-C16:0) (EC 2.7.7.41), encoded by SGL_RS07110.
- CDP-1,2-dihexadecanoylglycerol + Glycerol 3-phosphate => H+ + CMP C9H12N3O8P + Phosphatidylglycerophosphate (dihexadecanoyl, n-C16:0) in the cytosol. Phosphatidylglycerol synthase (n-C16:0) (EC 2.7.8.5), encoded by SGL_RS11680.
- H2O + Phosphatidylglycerophosphate (dihexadecanoyl, n-C16:0) => Phosphate + Phosphatidylglycerol (dihexadecanoyl, n-C16:0) in the cytosol. Phosphatidylglycerol phosphate phosphatase (n-C16:0) (EC 3.1.3.27), no gene assigned.
- H2O + 1,2-dihexadecanoyl-sn-glycerol 3-phosphate => Phosphate + 1,2-Diacyl-sn-glycerol (dihexadecanoyl, n-C16:0) in the cytosol. Phosphatidate phosphatase (n-C16:0) (EC 3.1.3.4), encoded by SGL_RS14980.
- Cis-hexadec-9-enoyl-[acyl-carrier protein] (n-C16:1) + Glycerol 3-phosphate => Acyl carrier protein + 1-hexadec-9-enoyl-sn-glycerol 3-phosphate in the cytosol. Glycerol-3-phosphate acyltransferase (C16:1) (EC 2.3.1.15), encoded by SGL_RS04070 or SGL_RS09225.
- Cis-hexadec-9-enoyl-[acyl-carrier protein] (n-C16:1) + 1-hexadec-9-enoyl-sn-glycerol 3-phosphate => Acyl carrier protein + 1,2-dihexadec-9-enoyl-sn-glycerol 3-phosphate in the cytosol. 1-hexadec-7-enoyl-sn-glycerol 3-phosphate O-acyltransferase (n-C16:1) (EC 2.3.1.51), encoded by SGL_RS12400.
- H+ + 1,2-dihexadec-9-enoyl-sn-glycerol 3-phosphate + CTP C9H12N3O14P3 => Diphosphate + CDP-1,2-dihexadec-9-enoylglycerol in the cytosol. CDP-diacylglycerol synthetase (n-C16:1) (EC 2.7.7.41), encoded by SGL_RS07110.
- CDP-1,2-dihexadec-9-enoylglycerol + Glycerol 3-phosphate => H+ + CMP C9H12N3O8P + Phosphatidylglycerophosphate (dihexadec-9-enoyl, n-C16:1) in the cytosol. Phosphatidylglycerol synthase (n-C16:1) (EC 2.7.8.5), encoded by SGL_RS11680.
- H2O + Phosphatidylglycerophosphate (dihexadec-9-enoyl, n-C16:1) => Phosphate + Phosphatidylglycerol (dihexadec-9-enoyl, n-C16:1) in the cytosol. Phosphatidylglycerol phosphate phosphatase (n-C16:1) (EC 3.1.3.27), no gene assigned.
- H2O + 1,2-dihexadec-9-enoyl-sn-glycerol 3-phosphate => Phosphate + 1,2-Diacyl-sn-glycerol (dihexadec-9-enoyl, n-C16:1) in the cytosol. Phosphatidate phosphatase (n-C16:1), encoded by SGL_RS14980.
- Octadecanoyl-ACP (n-C18:0ACP) + Glycerol 3-phosphate => Acyl carrier protein + 1-octadecanoyl-sn-glycerol 3-phosphate in the cytosol. Glycerol-3-phosphate acyltransferase (C18:0) (EC 2.3.1.15), encoded by SGL_RS04070 or SGL_RS09225.
- 1-octadecanoyl-sn-glycerol 3-phosphate + Octadecanoyl-ACP (n-C18:0ACP) => Acyl carrier protein + 1,2-dioctadecanoyl-sn-glycerol 3-phosphate in the cytosol. 1-octadecanoyl-sn-glycerol 3-phosphate O-acyltransferase (n-C18:0) (EC 2.3.1.51), encoded by SGL_RS12400.
- H+ + 1,2-dioctadecanoyl-sn-glycerol 3-phosphate + CTP C9H12N3O14P3 => Diphosphate + CDP-1,2-dioctadecanoylglycerol in the cytosol. CDP-diacylglycerol synthetase (n-C18:0) (EC 2.7.7.41), encoded by SGL_RS07110.
- CDP-1,2-dioctadecanoylglycerol + Glycerol 3-phosphate => H+ + CMP C9H12N3O8P + Phosphatidylglycerophosphate (dioctadecanoyl, n-C18:0) in the cytosol. Phosphatidylglycerol synthase (n-C18:0) (EC 2.7.8.5), encoded by SGL_RS11680.
- H2O + Phosphatidylglycerophosphate (dioctadecanoyl, n-C18:0) => Phosphate + Phosphatidylglycerol (dioctadecanoyl, n-C18:0) in the cytosol. Phosphatidylglycerol phosphate phosphatase (n-C18:0) (EC 3.1.3.27), no gene assigned.
- H2O + 1,2-dioctadecanoyl-sn-glycerol 3-phosphate => Phosphate + 1,2-Diacyl-sn-glycerol (dioctadecanoyl, n-C18:0) in the cytosol. Phosphatidate phosphatase (n-C18:0), encoded by SGL_RS14980.
- Cis-octadec-11-enoyl-[acyl-carrier protein] (n-C18:1) + Glycerol 3-phosphate => Acyl carrier protein + 1-octadec-11-enoyl-sn-glycerol 3-phosphate in the cytosol. Glycerol-3-phosphate acyltransferase (C18:1) (EC 2.3.1.15), encoded by SGL_RS04070 or SGL_RS09225.
- 1-octadec-11-enoyl-sn-glycerol 3-phosphate + Cis-octadec-11-enoyl-[acyl-carrier protein] (n-C18:1) => Acyl carrier protein + 1,2-dioctadec-11-enoyl-sn-glycerol 3-phosphate in the cytosol. 1-octadec-7-enoyl-sn-glycerol 3-phosphate O-acyltransferase (n-C18:1) (EC 2.3.1.51), encoded by SGL_RS12400.
- H+ + 1,2-dioctadec-11-enoyl-sn-glycerol 3-phosphate + CTP C9H12N3O14P3 => Diphosphate + CDP-1,2-dioctadec-11-enoylglycerol in the cytosol. CDP-diacylglycerol synthetase (n-C18:1) (EC 2.7.7.41), encoded by SGL_RS07110.
- CDP-1,2-dioctadec-11-enoylglycerol + Glycerol 3-phosphate => H+ + CMP C9H12N3O8P + Phosphatidylglycerophosphate (dioctadec-11-enoyl, n-C18:1) in the cytosol. Phosphatidylglycerol synthase (n-C18:1) (EC 2.7.8.5), encoded by SGL_RS11680.
- H2O + Phosphatidylglycerophosphate (dioctadec-11-enoyl, n-C18:1) => Phosphate + Phosphatidylglycerol (dioctadec-11-enoyl, n-C18:1) in the cytosol. Phosphatidylglycerol phosphate phosphatase (n-C18:1) (EC 3.1.3.27), no gene assigned.
- H2O + 1,2-dioctadec-11-enoyl-sn-glycerol 3-phosphate => Phosphate + 1,2-Diacyl-sn-glycerol (dioctadec-11-enoyl, n-C18:1) in the cytosol. Phosphatidate phosphatase (n-C18:1), encoded by SGL_RS14980.